AGORA2 Clostridium perfringens D str JGS1721: genome-scale metabolic model of Clostridium perfringens D str JGS1721 (version 2.01)
AGORA2 reconstructs the metabolism of human-associated microbes: drafts from KBase/ModelSEED refined with the DEMETER pipeline (Heinken et al. 2023, PMID 36658342).

The model has 2442 reactions, 2237 metabolites and 976 genes. Metabolites by compartment: cytosol 1750, extracellular space 487.

Subsystems (reactions, genes):
- Exchange/demand reaction: 500, 127
- Transport, extracellular: 484, 107
- Glycerophospholipid metabolism: 184, 65
- Drug metabolism: 176, 6
- Fatty acid synthesis: 104, 9
- Nucleotide interconversion: 61, 50
- Xenobiotics metabolism: 45, 31
- Cell wall biosynthesis: 40, 33
- Glycolysis/gluconeogenesis: 35, 58
- Starch and sucrose metabolism: 31, 28
- Pyruvate metabolism: 28, 42
- Folate metabolism: 27, 33
- Vitamin B12 metabolism: 27, 16
- Methionine and cysteine metabolism: 23, 25
- Pyrimidine synthesis: 23, 32
- Fatty acid oxidation: 22, 12
- Arginine and proline metabolism: 21, 32
- Ubiquinone and other terpenoid-quinone biosynthesis: 18, 2
- Aminosugar metabolism: 18, 34
- Peptide metabolism: 18, 9
- NAD metabolism: 18, 27
- Flavonoid, isoflavonoid, and polyphenol metabolism: 18, 11
- Pyrimidine catabolism: 17, 20
- Pentose and glucuronate interconversions: 17, 22
- Pentose phosphate pathway: 17, 31
- Purine catabolism: 16, 24
- Citric acid cycle: 16, 7
- Fructose and mannose metabolism: 16, 24
- Phenylalanine metabolism: 16, 20
- Terpenoid backbone biosynthesis: 16, 16
- Glycine, serine, alanine, and threonine metabolism: 15, 23
- Miscellaneous: 13, 23
- Propanoate metabolism: 12, 20
- Tryptophan metabolism: 12, 9
- Plant polysaccharide degradation: 12, 10
- Lysine metabolism: 12, 15
- Vitamin B2 metabolism: 12, 15
- Reactions with no subsystem: 12, 14
- Purine synthesis: 11, 14
- Thiamine metabolism: 11, 17
- CoA synthesis: 10, 13
- Inositol phosphate metabolism: 10, 17
- Bile acid metabolism: 10, 6
- Butanoate metabolism: 9, 9
- Valine, leucine, and isoleucine metabolism: 9, 5
- Alanine and aspartate metabolism: 9, 18
- Galactose metabolism: 9, 20
- Phenylpropanoid biosynthesis: 8, 3
- Histidine metabolism: 8, 14
- Sulfur metabolism: 8, 15
- Glutamate metabolism: 8, 18
- Beta-alanine metabolism: 7, 13
- Urea cycle: 7, 12
- Glutathione metabolism: 7, 16
- Heme synthesis: 7, 5
- Caffeine metabolism: 6, 4
- Tyrosine metabolism: 6, 24
- Sphingolipid metabolism: 6, 15
- N-glycan degradation: 5, 10
- Cholesterol metabolism: 5, 6
- Glyoxylate and dicarboxylate metabolism: 5, 5
- O-glycan degradation: 5, 2
- Zeatin biosynthesis: 4, 5
- Methane metabolism: 4, 3
- Nucleotide salvage pathway: 4, 7
- Ascorbate and aldarate metabolism: 4, 4
- Nucleotide sugar metabolism: 4, 9
- Geraniol degradation: 4, 7
- Vitamin A metabolism: 4, 9
- Aminobenzoate degradation: 3, 8
- Steroid metabolism: 3, 3
- Biotin metabolism: 3, 5
- Benzoate degradation: 3, 3
- Tetrahydrobiopterin metabolism: 3, 2
- Others: 3, 5
- Vitamin B6 metabolism: 3, 3
- Xylene degradation: 3, 3
- Fatty acid biosynthesis: 3, 1
- Selenoamino acid metabolism: 3, 4
- Chlorocyclohexane and chlorobenzene degradation: 2, 1
- Cyanoamino acid metabolism: 2, 6
- Toluene degradation: 2, 2
- Tropane, piperidine and pyridine alkaloid biosynthesis: 2, 2
- Atrazine degradation: 2, 5
- Vitamin C metabolism: 2, 2
- Nitrogen metabolism: 2, 3
- Squalene and cholesterol synthesis: 2, 4
- tRNA Charging: 2, 2
- Biosynthesis of siderophore group nonribosomal peptides: 2, 3
- Lipopolysaccharide biosynthesis: 2, 3
- Taurine and hypotaurine metabolism: 2, 4
- Histone phosphorylation: 2, 6
- Limonene and pinene degradation: 2, 2
- Chloroalkane and chloroalkene degradation: 2, 3
- Bile acid synthesis: 2, 6
- ROS detoxification: 2, 3
- Indole alkaloid biosynthesis: 1, 1
- C5-branched dibasic acid metabolism: 1, 1
- Nicotine degradation: 1, 1
- Heparan sulfate degradation: 1, 3
- Glycosphingolipid metabolism: 1, 8
- Arachidonic acid metabolism: 1, 2
- Naphthalene degradation: 1, 2
- Oxalate metabolism: 1, 1
- Oxidative phosphorylation: 1, 2
- Isoquinoline alkaloid biosynthesis: 1, 1
- Carbon fixation in photosynthetic organisms: 1, 6
- Unassigned: 1, 2